One subsystem of YT_bin_21_pep (JianfengLiu1/Biohydrogen_GEMs_iMeta), a genome-scale metabolic model of an organism or community that the file does not name: 13 reactions and 6 genes.
The model file names no subsystems; reactions are grouped by the subsystem or pathway that their identifiers have in BiGG, VMH, KEGG or MetaCyc, so a group may be only a fragment of its pathway.

1. Aspartate-semialdehyde dehydrogenase, EC 1.2.1.11
   L-Aspartate 4-semialdehyde + NADP+ + Phosphate <-> 4-Phospho-L-aspartate + H+ + NADPH  (cytosol)

2. Aspartate kinase, EC 2.7.2.4
   L-Aspartate + ATP <-> 4-Phospho-L-aspartate + ADP  (cytosol)
   Genes: YT_bin_21_GM001268

3. L-allo-threonine dehydrogenase, EC 1.1.1.381
   L-Allo-threonine + NADP+ <-> L-2-Amino-3-oxobutanoate + H+ + NADPH  (cytosol)

4. Dihydrodipicolinate synthase
   L-Aspartate 4-semialdehyde + Pyruvate -> 2,3-Dihydrodipicolinate + 2 H2O + H+  (cytosol)

5. Dihydrodipicolinate reductase (NADPH), EC 1.3.1.26
   2,3-Dihydrodipicolinate + H+ + NADPH -> NADP+ + 2,3,4,5-Tetrahydrodipicolinate  (cytosol)
   Genes: YT_bin_21_GM000443

6. Tetrahydrodipicolinate succinylase, EC 2.3.1.117
   H2O + Succinyl-CoA + 2,3,4,5-Tetrahydrodipicolinate -> CoA + N-Succinyl-2-L-amino-6-oxoheptanedioate  (cytosol)
   Genes: YT_bin_21_GM001079

7. Succinyldiaminopimelate transaminase, EC 2.6.1.17
   2-Oxoglutarate + N-Succinyl-LL-2,6-diaminoheptanedioate <-> L-Glutamate + N-Succinyl-2-L-amino-6-oxoheptanedioate  (cytosol)

8. Succinyl-diaminopimelate desuccinylase, EC 3.5.1.18
   H2O + N-Succinyl-LL-2,6-diaminoheptanedioate -> LL-2,6-Diaminoheptanedioate + Succinate  (cytosol)

9. Diaminopimelate epimerase, EC 5.1.1.7
   LL-2,6-Diaminoheptanedioate <-> Meso-2,6-Diaminoheptanedioate  (cytosol)

10. Diaminopimelate decarboxylase, EC 4.1.1.20
   Meso-2,6-Diaminoheptanedioate + H+ -> CO2 + L-Lysine  (cytosol)
   Genes: YT_bin_21_GM000942

11. L-allo-Threonine Aldolase
   L-Allo-threonine -> Acetaldehyde + Glycine  (cytosol)
   Genes: YT_bin_21_GM000457

12. Threonine synthase, EC 4.2.3.1
   H2O + O-Phospho-L-homoserine -> Phosphate + L-Threonine  (cytosol)

13. Threonine aldolase, EC 4.1.2.48, 4.1.2.5
   L-Threonine -> Acetaldehyde + Glycine  (cytosol)
   Genes: YT_bin_21_GM000457 or YT_bin_21_GM001039

Subsystem: Threonine and Lysine Metabolism